One subsystem of Generated by homology with MetaCyc database (JunGeng/Microbiota-D3), a genome-scale metabolic model of Phocaeicola vulgatus ATCC 8482: 4 reactions and 4 genes.

- 2-oxobutanoate + H+ + pyruvate → (S)-2-aceto-2-hydroxybutanoate + CO2 in the system. (S)-2-aceto-2-hydroxybutanoate synthase;acetohydroxybutanoate synthase;pyruvate:2-oxobutanoate acetaldehydetransferase (decarboxylating) (EC 2.2.1.6), encoded by ilvB [WP_011965645.1]. Rhea 27655; KEGG R08648.
- (S)-2-aceto-2-hydroxybutanoate + NADH-P-OR-NOP + H+ → (R)-2,3-dihydroxy-3-methylpentanoate + NAD(P)+ in the system. 2-aceto-2-hydroxy-butanoate:NADP+ oxidoreductase (isomerizing);2-aceto-2-hydroxy-butanoate isomeroreductase (EC 1.1.1.383), encoded by ilvC [WP_005847241.1].
- (R)-2,3-dihydroxy-3-methylpentanoate → (S)-3-methyl-2-oxopentanoate + H2O in the system. 2,3-dihydroxy-3-methylvalerate hydro-lyase;(R)-2,3-dihydroxy-3-methylpentanoate dehydratase;dihydroxy-acid dehydratase (EC 4.2.1.9), encoded by ilvD [WP_005847233.1]. Rhea 27695; KEGG R05070.
- acetyl-CoA + pyruvate + H2O → CoA + (R)-citramalate + H+ in the system. (R)-citramalate synthase (EC 2.3.1.182), encoded by WP_085930142.1. Rhea 19046; KEGG R07399.

Genes: ilvC, ilvD, ilvB, WP_085930142.1

Subsystem: L-isoleucine biosynthesis II